# Carbon fixation in photosynthetic organisms - Escherichia coli O44:H18 042 (EAEC)
KEGG pathway elo00710
Organism: Escherichia coli O44:H18 042 (EAEC) (Prokaryotes > Bacteria > Enterobacteria > Escherichia)
The steps and any description are KEGG's general ones. This genome's genes are matched to them by orthology.
Class: Metabolism > Energy metabolism

CAM (Crassulacean acid metabolism), dark (module M00168, complete in this genome):
1. Phosphoenolpyruvate + CO2 => Oxaloacetate. Orthophosphate + Oxaloacetate <=> H2O + Phosphoenolpyruvate + CO2 (R00345, EC 4.1.1.31). Catalysed by phosphoenolpyruvate carboxylase: ppc (EC042_4331).
2. Oxaloacetate => (S)-Malate. (S)-Malate + NAD+ <=> Oxaloacetate + NADH + H+ (R00342, EC 1.1.1.37). Catalysed by malate dehydrogenase: mdh (EC042_3521).

Reductive pentose phosphate cycle (Calvin cycle) (module M00165, partly present):
1. CO2 + D-Ribulose 1,5-bisphosphate => 3-Phospho-D-glycerate. Reaction R00024. No gene is listed for this step.
2. 3-Phospho-D-glycerate => 3-Phospho-D-glyceroyl phosphate. ATP + 3-Phospho-D-glycerate <=> ADP + 3-Phospho-D-glyceroyl phosphate (R01512, EC 2.7.2.3). Catalysed by phosphoglycerate kinase: pgk (EC042_3135).
3. 3-Phospho-D-glyceroyl phosphate => D-Glyceraldehyde 3-phosphate. D-Glyceraldehyde 3-phosphate + Orthophosphate + NAD+ <=> 3-Phospho-D-glyceroyl phosphate + NADH + H+ (R01061, EC 1.2.1.12). Catalysed by glyceraldehyde 3-phosphate dehydrogenase (phosphorylating): gapC (EC042_1547), gapA (EC042_1945).
4. D-Glyceraldehyde 3-phosphate <=> Glycerone phosphate (R01015, EC 5.3.1.1). Catalysed by triosephosphate isomerase (TIM): tpiA (EC042_4293).
5. D-Glyceraldehyde 3-phosphate + Glycerone phosphate => D-Fructose 1,6-bisphosphate. D-Fructose 1,6-bisphosphate <=> Glycerone phosphate + D-Glyceraldehyde 3-phosphate (R01068, EC 4.1.2.13). Catalysed by fructose-bisphosphate aldolase, class II: fbaA (EC042_3134); fructose-bisphosphate aldolase, class I: fbaB (EC042_2329).
6. D-Fructose 1,6-bisphosphate => D-Fructose 6-phosphate. D-Fructose 1,6-bisphosphate + H2O <=> D-Fructose 6-phosphate + Orthophosphate (R00762, EC 3.1.3.11). Catalysed by fructose-1,6-bisphosphatase II: EC042_3139, glpX (EC042_4299); fructose-1,6-bisphosphatase I: fbp (EC042_4710).
7. D-Fructose 6-phosphate + D-Glyceraldehyde 3-phosphate <=> D-Erythrose 4-phosphate + D-Xylulose 5-phosphate (R01067, EC 2.2.1.1). Catalysed by transketolase: tktB (EC042_2664), tktA (EC042_3144).
8. D-Erythrose 4-phosphate + Glycerone phosphate => Sedoheptulose 1,7-bisphosphate. Sedoheptulose 1,7-bisphosphate <=> Glycerone phosphate + D-Erythrose 4-phosphate (R01829, EC 4.1.2.13). Catalysed by fructose-bisphosphate aldolase, class II: fbaA; fructose-bisphosphate aldolase, class I: fbaB.
9. From the product of step 7: D-Erythrose 4-phosphate + D-Fructose 6-phosphate => Sedoheptulose 7-phosphate + D-Glyceraldehyde 3-phosphate. Sedoheptulose 7-phosphate + D-Glyceraldehyde 3-phosphate <=> D-Erythrose 4-phosphate + D-Fructose 6-phosphate (R08575, EC 2.2.1.2). Catalysed by transaldolase: talB (EC042_0009), talA (EC042_2663).
10. From the product of step 8: Sedoheptulose 1,7-bisphosphate => Sedoheptulose 7-phosphate. Reaction R01845. No gene is listed for this step.
11. Sedoheptulose 7-phosphate + D-Glyceraldehyde 3-phosphate <=> D-Ribose 5-phosphate + D-Xylulose 5-phosphate (R01641, EC 2.2.1.1). Catalysed by transketolase: tktB, tktA.
12. D-Ribose 5-phosphate <=> D-Ribulose 5-phosphate (R01056, EC 5.3.1.6). Catalysed by ribose 5-phosphate isomerase A: rpiA (EC042_3124); ribose 5-phosphate isomerase B: EC042_4457.
13. From the product of step 11: D-Xylulose 5-phosphate => D-Ribulose 5-phosphate. D-Ribulose 5-phosphate <=> D-Xylulose 5-phosphate (R01529, EC 5.1.3.1). Catalysed by ribulose-phosphate 3-epimerase: rpe (EC042_3647).
14. D-Ribulose 5-phosphate => D-Ribulose 1,5-bisphosphate. ATP + D-Ribulose 5-phosphate <=> ADP + D-Ribulose 1,5-bisphosphate (R01523, EC 2.7.1.19). Catalysed by phosphoribulokinase: prkB (EC042_3617).

Further reactions:
* Oxaloacetate => Phosphoenolpyruvate. ATP + Oxaloacetate <=> ADP + Phosphoenolpyruvate + CO2 (R00341, EC 4.1.1.49). Catalysed by phosphoenolpyruvate carboxykinase (ATP): pckA (EC042_3664).
* (S)-Malate <=> Pyruvate + CO2. (S)-Malate + NADP+ <=> Pyruvate + CO2 + NADPH + H+ (R00216, EC 1.1.1.40). Catalysed by malate dehydrogenase (oxaloacetate-decarboxylating)(NADP+): maeB (EC042_2662).

Compounds on the reference map, across all species:
H2O; CO2; Pyruvate; Oxaloacetate; L-Alanine; L-Aspartate; Phosphoenolpyruvate; D-Fructose 6-phosphate; Glycerone phosphate; D-Ribose 5-phosphate; D-Glyceraldehyde 3-phosphate; (S)-Malate; 3-Phospho-D-glycerate; D-Ribulose 5-phosphate; D-Xylulose 5-phosphate; 3-Phospho-D-glyceroyl phosphate; D-Erythrose 4-phosphate; D-Fructose 1,6-bisphosphate; Sedoheptulose 1,7-bisphosphate; D-Ribulose 1,5-bisphosphate; Sedoheptulose 7-phosphate

Modules complete in this genome:
* CAM (Crassulacean acid metabolism), dark (M00168)

Related pathways:
* Glycolysis / Gluconeogenesis; Phenylalanine, tyrosine and tryptophan biosynthesis; Glyoxylate and dicarboxylate metabolism; Other carbon fixation pathways
